Gut microbiome atlas model msp_0087: Exchange and demand reactions
Organism: Lachnospira pectinoschiza (metagenomic species pangenome msp_0087)
140 reactions.

Boundary reactions, boundary, both ways: Cl-; Cu2+; Mg; Ca2+; H2O; H2; Fe2+; fe3; L-Alanine; L-Arginine; L-Asparagine; L-Aspartate; L-Cysteine; L-Glutamate; L-Glutamine; L-Histidine; L-Isoleucine; L-Leucine; L-Lysine; L-Methionine; L-Phenylalanine; L-Threonine; L-Tryptophan; L-Tyrosine; L-Valine; Glycine; L-Proline; Mn2+; Co2+; Folate; H+; Zn2+; L-Serine.
Boundary reactions, boundary, enters the system: Sulfate; Phosphate; D-Glucose; Adenosine; AMP; Deoxyadenosine; Deoxycytidine; D-Ribose; Heme; HYXN; Inosine; LACT; L-Arabinose; Maltose; Niacin; Pyridoxal; Riboflavin; Sucrose; Thymidine; Thyminose; Uracil; Uridine; PAN; D-Fructose; D-Mannose; beta D-Galactose; Starch; Melibiose; Sulfite.
Boundary reactions, boundary, closed by default: NH3; Nitrite; O2; Allantoin; Amylotriose; BIOT; Cytidine; Cytosine; D-Alanine; Deoxyguanosine; Deoxyinosine; Deoxyuridine; D-Serine; Glycerol; GSH; Guanine; Homocysteine; L-Inositol; Ornithine; PPi; XAN; 5'-Deoxyadenosine; Calomide; Citrate; Cys-Gly; Glycolaldehyde; Maltohexaose; Methanol; N-Acetyl-D-glucosamine; PM; Putrescine; Sorbitol; Spermidine; Taurine; Thiamin; TRHL; Oxidized glutathione; Adenine; Nicotinamide; 4-Hydroxybenzoate; D-Glutamate; Nitrate; N-Acetyl-D-mannosamine; Siroheme; Selenate; Menaquinone 7; 2-Demethylmenaquinone 8; Menaquinone 8; Ubiquinone-8; Neu5Ac; Nicotinamide ribonucleotide; 1,2-Diacyl-sn-glycerol dioctadecanoyl; L-Fucose; Arabinan; Amylose; Melitose; H2O2; NO.
Boundary reactions, boundary, leaves the system: Biomass; Butyrate; D-Lactate; Ethanol; Formate; L-Lactate; Propionate; CO2; Acetate; Succinate; (S,S)-2,3-Butanediol; BDOH; H2S; Acetaldehyde; Choline; Acetoacetate; Formaldehyde; Fumarate; indol; Isovaleric acid.